One subsystem of AGORA2 Escherichia coli 4 0522, a genome-scale metabolic model of Escherichia coli 4 0522, version 2.01: 8 reactions and 8 genes.

reaction | equation | compartment | EC | gene rule | PMID
2-hydroxyglutarate dehydrogenase | 2-Oxoglutarate + proton + Nicotinamide adenine dinucleotide - reduced ⇌ 2-hydroxyglutarate + Nicotinamide adenine dinucleotide | cytosol | 1.1.99.2 | WP_001341841.1 | -
(S)-3-Hydroxybutanoyl-coa[c] 3-epimerase | (S)-3-hydroxybutanoyl-CoA(4-) ⇌ (R)-3-hydroxybutanoyl-CoA(4-) | cytosol | 5.1.2.3 | (EC40522_RS01800 or EC40522_RS18425) or (EC40522_RS18425 or EC40522_RS01800) | -
(R)-3-Hydroxybutanoate:NAD+ oxidoreductase | (R)-3-hydroxybutyrate + Nicotinamide adenine dinucleotide ⇌ Acetoacetate + proton + Nicotinamide adenine dinucleotide - reduced | cytosol | 1.1.1.30 | EC40522_RS06165 | -
glutaryl-CoA dehydrogenase | Flavin adenine dinucleotide oxidized + glutaryl-CoA(5-) + proton → crotonoyl-CoA(4-) + Carbon dioxide + Flavin adenine dinucleotide reduced | cytosol | 1.3.8.6 | - | -
acyl-CoA dehydrogenase (butanoyl-CoA) | crotonoyl-CoA(4-) + proton + Nicotinamide adenine dinucleotide - reduced ⇌ Butanoyl-CoA + Nicotinamide adenine dinucleotide | cytosol | 1.3.8.1 | EC40522_RS22840 | -
malate decarboxylating oxidoreductase (decarboxylating) | D-Malate + Nicotinamide adenine dinucleotide → Carbon dioxide + Nicotinamide adenine dinucleotide - reduced + Pyruvate | cytosol | 1.1.1.83 | EC40522_RS12895 and EC40522_RS12895 | -
succinate-semialdehyde dehydrogenase (NAD), reversible | Water + Nicotinamide adenine dinucleotide + Succinic semialdehyde ⇌ 2 proton + Nicotinamide adenine dinucleotide - reduced + Succinate | cytosol | 1.2.1.16, 1.2.1.24 | EC40522_RS07690 | -
succinate-semialdehyde dehydrogenase (NADP), reversible | Water + Nicotinamide adenine dinucleotide phosphate + Succinic semialdehyde ⇌ 2 proton + Nicotinamide adenine dinucleotide phosphate - reduced + Succinate | cytosol | 1.2.1.16 | EC40522_RS06550 | -

Subsystem: Butanoate metabolism